Transport in an organism or community that the file does not name (part 90 of 110)
Subsystem of modelKMX_EST (edkerk/pcSecYeastSpecies), a genome-scale metabolic model of an organism or community that the file does not name. It holds 21473 reactions and 269 genes.
The model file names no subsystems; reactions are grouped by the subsystem or pathway that their identifiers have in BiGG, VMH, KEGG or MetaCyc, so a group may be only a fragment of its pathway.

16467. antiport: H+ vs L-methionine [e]<=>[c] (r_1465_7_rvs)
   L-methionine [cytoplasm] + H+ [extracellular] → H+ [cytoplasm] + L-methionine [extracellular]
   Genes: KLMA_80054

16468. symport: H+, L-methionine [e]=>[c] (r_1369_5)
   H+ [extracellular] + L-methionine [extracellular] → H+ [cytoplasm] + L-methionine [cytoplasm]
   Genes: KLMA_80233

16469. antiport: H+ vs L-methionine [e]<=>[c] (r_1465_8_rvs)
   L-methionine [cytoplasm] + H+ [extracellular] → H+ [cytoplasm] + L-methionine [extracellular]
   Genes: KLMA_80071

16470. symport: H+, L-methionine [e]=>[c] (r_1369_6)
   H+ [extracellular] + L-methionine [extracellular] → H+ [cytoplasm] + L-methionine [cytoplasm]
   Genes: KLMA_70152

16471. antiport: H+ vs L-methionine [e]<=>[c] (r_1465_9_rvs)
   L-methionine [cytoplasm] + H+ [extracellular] → H+ [cytoplasm] + L-methionine [extracellular]
   Genes: KLMA_10009

16472. symport: H+, L-methionine [e]=>[c] (r_1369_7)
   H+ [extracellular] + L-methionine [extracellular] → H+ [cytoplasm] + L-methionine [cytoplasm]
   Genes: KLMA_80122

16473. L-methionine transporting into mitochondrion (r_1953)
   L-methionine [cytoplasm] → L-methionine [mitochondrion]

16474. symport: H+, L-methionine [e]=>[c] (r_1369_8)
   H+ [extracellular] + L-methionine [extracellular] → H+ [cytoplasm] + L-methionine [cytoplasm]
   Genes: KLMA_40123

16475. symport: H+, L-methionine [e]=>[c] (r_1369_9)
   H+ [extracellular] + L-methionine [extracellular] → H+ [cytoplasm] + L-methionine [cytoplasm]
   Genes: KLMA_10005

16476. antiport: H+ vs L-methionine [e]<=>[c] (r_1465_10_fwd)
   H+ [cytoplasm] + L-methionine [extracellular] → L-methionine [cytoplasm] + H+ [extracellular]
   Genes: KLMA_30001

16477. antiport: H+ vs L-methionine [e]<=>[c] (r_1465_11_fwd)
   H+ [cytoplasm] + L-methionine [extracellular] → L-methionine [cytoplasm] + H+ [extracellular]
   Genes: KLMA_50001

16478. antiport: H+ vs L-methionine [e]<=>[c] (r_1465_12_fwd)
   H+ [cytoplasm] + L-methionine [extracellular] → L-methionine [cytoplasm] + H+ [extracellular]
   Genes: KLMA_60558

16479. antiport: H+ vs L-methionine [e]<=>[c] (r_1465_13_fwd)
   H+ [cytoplasm] + L-methionine [extracellular] → L-methionine [cytoplasm] + H+ [extracellular]
   Genes: KLMA_70001

16480. antiport: H+ vs L-methionine [e]<=>[c] (r_1465_14_fwd)
   H+ [cytoplasm] + L-methionine [extracellular] → L-methionine [cytoplasm] + H+ [extracellular]
   Genes: KLMA_20366

16481. antiport: H+ vs L-methionine [e]<=>[c] (r_1465_15_fwd)
   H+ [cytoplasm] + L-methionine [extracellular] → L-methionine [cytoplasm] + H+ [extracellular]
   Genes: KLMA_30073

16482. antiport: H+ vs L-methionine [e]<=>[c] (r_1465_16_fwd)
   H+ [cytoplasm] + L-methionine [extracellular] → L-methionine [cytoplasm] + H+ [extracellular]
   Genes: KLMA_50233

16483. antiport: H+ vs L-methionine [e]<=>[c] (r_1465_17_fwd)
   H+ [cytoplasm] + L-methionine [extracellular] → L-methionine [cytoplasm] + H+ [extracellular]
   Genes: KLMA_50232

16484. antiport: H+ vs L-methionine [e]<=>[c] (r_1465_18_fwd)
   H+ [cytoplasm] + L-methionine [extracellular] → L-methionine [cytoplasm] + H+ [extracellular]
   Genes: KLMA_10532

16485. antiport: H+ vs L-methionine [e]<=>[c] (r_1465_19_fwd)
   H+ [cytoplasm] + L-methionine [extracellular] → L-methionine [cytoplasm] + H+ [extracellular]
   Genes: KLMA_40096

16486. antiport: H+ vs L-methionine [e]<=>[c] (r_1465_1_fwd)
   H+ [cytoplasm] + L-methionine [extracellular] → L-methionine [cytoplasm] + H+ [extracellular]
   Genes: KLMA_80174

16487. antiport: H+ vs L-methionine [e]<=>[c] (r_1465_20_fwd)
   H+ [cytoplasm] + L-methionine [extracellular] → L-methionine [cytoplasm] + H+ [extracellular]
   Genes: KLMA_20544

16488. antiport: H+ vs L-methionine [e]<=>[c] (r_1465_21_fwd)
   H+ [cytoplasm] + L-methionine [extracellular] → L-methionine [cytoplasm] + H+ [extracellular]
   Genes: KLMA_20151

16489. antiport: H+ vs L-methionine [e]<=>[c] (r_1465_22_fwd)
   H+ [cytoplasm] + L-methionine [extracellular] → L-methionine [cytoplasm] + H+ [extracellular]
   Genes: KLMA_40084

16490. antiport: H+ vs L-methionine [e]<=>[c] (r_1465_23_fwd)
   H+ [cytoplasm] + L-methionine [extracellular] → L-methionine [cytoplasm] + H+ [extracellular]
   Genes: KLMA_50139

16491. antiport: H+ vs L-methionine [e]<=>[c] (r_1465_2_fwd)
   H+ [cytoplasm] + L-methionine [extracellular] → L-methionine [cytoplasm] + H+ [extracellular]
   Genes: KLMA_40123

16492. antiport: H+ vs L-methionine [e]<=>[c] (r_1465_3_fwd)
   H+ [cytoplasm] + L-methionine [extracellular] → L-methionine [cytoplasm] + H+ [extracellular]
   Genes: KLMA_60074

16493. antiport: H+ vs L-methionine [e]<=>[c] (r_1465_4_fwd)
   H+ [cytoplasm] + L-methionine [extracellular] → L-methionine [cytoplasm] + H+ [extracellular]
   Genes: KLMA_10789

16494. antiport: H+ vs L-methionine [e]<=>[c] (r_1465_5_fwd)
   H+ [cytoplasm] + L-methionine [extracellular] → L-methionine [cytoplasm] + H+ [extracellular]
   Genes: KLMA_10394

16495. antiport: H+ vs L-methionine [e]<=>[c] (r_1465_6_fwd)
   H+ [cytoplasm] + L-methionine [extracellular] → L-methionine [cytoplasm] + H+ [extracellular]
   Genes: KLMA_10071

16496. antiport: H+ vs L-methionine [e]<=>[c] (r_1465_7_fwd)
   H+ [cytoplasm] + L-methionine [extracellular] → L-methionine [cytoplasm] + H+ [extracellular]
   Genes: KLMA_80054

16497. antiport: H+ vs L-methionine [e]<=>[c] (r_1465_8_fwd)
   H+ [cytoplasm] + L-methionine [extracellular] → L-methionine [cytoplasm] + H+ [extracellular]
   Genes: KLMA_80071

16498. antiport: H+ vs L-methionine [e]<=>[c] (r_1465_9_fwd)
   H+ [cytoplasm] + L-methionine [extracellular] → L-methionine [cytoplasm] + H+ [extracellular]
   Genes: KLMA_10009

16499. diffusion: L-methionine [e]=>[c] (r_1662)
   L-methionine [extracellular] → L-methionine [cytoplasm]
   Genes: KLMA_80416

16500. active diffusion: L-ornithine [c]=>[e] (r_1262_1)
   ATP [cytoplasm] + H2O [cytoplasm] + L-ornithine [cytoplasm] → H+ [cytoplasm] + ADP [cytoplasm] + phosphate [cytoplasm] + L-ornithine [extracellular]
   Genes: KLMA_20471

16501. active diffusion: L-ornithine [e]=>[c] (r_1263_1)
   ATP [cytoplasm] + H2O [cytoplasm] + L-ornithine [extracellular] → H+ [cytoplasm] + ADP [cytoplasm] + phosphate [cytoplasm] + L-ornithine [cytoplasm]
   Genes: KLMA_10655

16502. active diffusion: L-ornithine [c]=>[e] (r_1262_2)
   ATP [cytoplasm] + H2O [cytoplasm] + L-ornithine [cytoplasm] → H+ [cytoplasm] + ADP [cytoplasm] + phosphate [cytoplasm] + L-ornithine [extracellular]
   Genes: KLMA_10655

16503. active diffusion: L-ornithine [e]=>[c] (r_1263_2)
   ATP [cytoplasm] + H2O [cytoplasm] + L-ornithine [extracellular] → H+ [cytoplasm] + ADP [cytoplasm] + phosphate [cytoplasm] + L-ornithine [cytoplasm]
   Genes: KLMA_40244

16504. active diffusion: L-ornithine [c]=>[e] (r_1262_3)
   ATP [cytoplasm] + H2O [cytoplasm] + L-ornithine [cytoplasm] → H+ [cytoplasm] + ADP [cytoplasm] + phosphate [cytoplasm] + L-ornithine [extracellular]
   Genes: KLMA_40244

16505. active diffusion: L-ornithine [e]=>[c] (r_1263_3)
   ATP [cytoplasm] + H2O [cytoplasm] + L-ornithine [extracellular] → H+ [cytoplasm] + ADP [cytoplasm] + phosphate [cytoplasm] + L-ornithine [cytoplasm]
   Genes: KLMA_40245

16506. active diffusion: L-ornithine [c]=>[e] (r_1262_4)
   ATP [cytoplasm] + H2O [cytoplasm] + L-ornithine [cytoplasm] → H+ [cytoplasm] + ADP [cytoplasm] + phosphate [cytoplasm] + L-ornithine [extracellular]
   Genes: KLMA_40245

16507. active diffusion: L-ornithine [e]=>[c] (r_1263_4)
   ATP [cytoplasm] + H2O [cytoplasm] + L-ornithine [extracellular] → H+ [cytoplasm] + ADP [cytoplasm] + phosphate [cytoplasm] + L-ornithine [cytoplasm]
   Genes: KLMA_10653

16508. active diffusion: L-ornithine [c]=>[e] (r_1262_5)
   ATP [cytoplasm] + H2O [cytoplasm] + L-ornithine [cytoplasm] → H+ [cytoplasm] + ADP [cytoplasm] + phosphate [cytoplasm] + L-ornithine [extracellular]
   Genes: KLMA_10653

16509. symport: H+, L-ornithine [e]=>[c] (r_1370_1)
   H+ [extracellular] + L-ornithine [extracellular] → H+ [cytoplasm] + L-ornithine [cytoplasm]
   Genes: KLMA_50040

16510. antiport: H+ vs L-ornithine [c]<=>[m] (r_1466_10_fwd)
   H+ [mitochondrion] + L-ornithine [cytoplasm] → H+ [cytoplasm] + L-ornithine [mitochondrion]
   Genes: KLMA_80068

16511. antiport: H+ vs L-ornithine [c]<=>[m] (r_1466_10_rvs)
   H+ [cytoplasm] + L-ornithine [mitochondrion] → H+ [mitochondrion] + L-ornithine [cytoplasm]
   Genes: KLMA_80068

16512. antiport: H+ vs L-ornithine [c]<=>[m] (r_1466_1_fwd)
   H+ [mitochondrion] + L-ornithine [cytoplasm] → H+ [cytoplasm] + L-ornithine [mitochondrion]
   Genes: KLMA_70354

16513. antiport: H+ vs L-ornithine [c]<=>[m] (r_1466_1_rvs)
   H+ [cytoplasm] + L-ornithine [mitochondrion] → H+ [mitochondrion] + L-ornithine [cytoplasm]
   Genes: KLMA_70354

16514. antiport: H+ vs L-ornithine [c]<=>[m] (r_1466_2_fwd)
   H+ [mitochondrion] + L-ornithine [cytoplasm] → H+ [cytoplasm] + L-ornithine [mitochondrion]
   Genes: KLMA_60531

16515. antiport: H+ vs L-ornithine [c]<=>[m] (r_1466_2_rvs)
   H+ [cytoplasm] + L-ornithine [mitochondrion] → H+ [mitochondrion] + L-ornithine [cytoplasm]
   Genes: KLMA_60531

16516. antiport: H+ vs L-ornithine [c]<=>[m] (r_1466_3_fwd)
   H+ [mitochondrion] + L-ornithine [cytoplasm] → H+ [cytoplasm] + L-ornithine [mitochondrion]
   Genes: KLMA_60338

16517. antiport: H+ vs L-ornithine [c]<=>[m] (r_1466_3_rvs)
   H+ [cytoplasm] + L-ornithine [mitochondrion] → H+ [mitochondrion] + L-ornithine [cytoplasm]
   Genes: KLMA_60338

16518. antiport: H+ vs L-ornithine [c]<=>[m] (r_1466_4_fwd)
   H+ [mitochondrion] + L-ornithine [cytoplasm] → H+ [cytoplasm] + L-ornithine [mitochondrion]
   Genes: KLMA_60041

16519. antiport: H+ vs L-ornithine [c]<=>[m] (r_1466_4_rvs)
   H+ [cytoplasm] + L-ornithine [mitochondrion] → H+ [mitochondrion] + L-ornithine [cytoplasm]
   Genes: KLMA_60041

16520. antiport: H+ vs L-ornithine [c]<=>[m] (r_1466_5_fwd)
   H+ [mitochondrion] + L-ornithine [cytoplasm] → H+ [cytoplasm] + L-ornithine [mitochondrion]
   Genes: KLMA_30093

16521. antiport: H+ vs L-ornithine [c]<=>[m] (r_1466_5_rvs)
   H+ [cytoplasm] + L-ornithine [mitochondrion] → H+ [mitochondrion] + L-ornithine [cytoplasm]
   Genes: KLMA_30093

16522. antiport: H+ vs L-ornithine [c]<=>[m] (r_1466_6_fwd)
   H+ [mitochondrion] + L-ornithine [cytoplasm] → H+ [cytoplasm] + L-ornithine [mitochondrion]
   Genes: KLMA_20795

16523. antiport: H+ vs L-ornithine [c]<=>[m] (r_1466_6_rvs)
   H+ [cytoplasm] + L-ornithine [mitochondrion] → H+ [mitochondrion] + L-ornithine [cytoplasm]
   Genes: KLMA_20795

16524. antiport: H+ vs L-ornithine [c]<=>[m] (r_1466_7_fwd)
   H+ [mitochondrion] + L-ornithine [cytoplasm] → H+ [cytoplasm] + L-ornithine [mitochondrion]
   Genes: KLMA_20485

16525. antiport: H+ vs L-ornithine [c]<=>[m] (r_1466_7_rvs)
   H+ [cytoplasm] + L-ornithine [mitochondrion] → H+ [mitochondrion] + L-ornithine [cytoplasm]
   Genes: KLMA_20485

16526. antiport: H+ vs L-ornithine [c]<=>[m] (r_1466_8_fwd)
   H+ [mitochondrion] + L-ornithine [cytoplasm] → H+ [cytoplasm] + L-ornithine [mitochondrion]
   Genes: KLMA_20592

16527. antiport: H+ vs L-ornithine [c]<=>[m] (r_1466_8_rvs)
   H+ [cytoplasm] + L-ornithine [mitochondrion] → H+ [mitochondrion] + L-ornithine [cytoplasm]
   Genes: KLMA_20592

16528. antiport: H+ vs L-ornithine [c]<=>[m] (r_1466_9_fwd)
   H+ [mitochondrion] + L-ornithine [cytoplasm] → H+ [cytoplasm] + L-ornithine [mitochondrion]
   Genes: KLMA_50433

16529. antiport: H+ vs L-ornithine [c]<=>[m] (r_1466_9_rvs)
   H+ [cytoplasm] + L-ornithine [mitochondrion] → H+ [mitochondrion] + L-ornithine [cytoplasm]
   Genes: KLMA_50433

16530. antiport: H+ vs L-ornithine [e]<=>[c] (r_1467_10_rvs)
   H+ [extracellular] + L-ornithine [cytoplasm] → H+ [cytoplasm] + L-ornithine [extracellular]
   Genes: KLMA_70001

16531. symport: H+, L-ornithine [e]=>[c] (r_1370_10)
   H+ [extracellular] + L-ornithine [extracellular] → H+ [cytoplasm] + L-ornithine [cytoplasm]
   Genes: KLMA_30073

16532. antiport: H+ vs L-ornithine [e]<=>[c] (r_1467_11_rvs)
   H+ [extracellular] + L-ornithine [cytoplasm] → H+ [cytoplasm] + L-ornithine [extracellular]
   Genes: KLMA_60041

16533. symport: H+, L-ornithine [e]=>[c] (r_1370_11)
   H+ [extracellular] + L-ornithine [extracellular] → H+ [cytoplasm] + L-ornithine [cytoplasm]
   Genes: KLMA_30017

16534. antiport: H+ vs L-ornithine [e]<=>[c] (r_1467_12_rvs)
   H+ [extracellular] + L-ornithine [cytoplasm] → H+ [cytoplasm] + L-ornithine [extracellular]
   Genes: KLMA_30093

16535. symport: H+, L-ornithine [e]=>[c] (r_1370_12)
   H+ [extracellular] + L-ornithine [extracellular] → H+ [cytoplasm] + L-ornithine [cytoplasm]
   Genes: KLMA_60221

16536. antiport: H+ vs L-ornithine [e]<=>[c] (r_1467_13_rvs)
   H+ [extracellular] + L-ornithine [cytoplasm] → H+ [cytoplasm] + L-ornithine [extracellular]
   Genes: KLMA_20795

16537. symport: H+, L-ornithine [e]=>[c] (r_1370_13)
   H+ [extracellular] + L-ornithine [extracellular] → H+ [cytoplasm] + L-ornithine [cytoplasm]
   Genes: KLMA_50232

16538. antiport: H+ vs L-ornithine [e]<=>[c] (r_1467_14_rvs)
   H+ [extracellular] + L-ornithine [cytoplasm] → H+ [cytoplasm] + L-ornithine [extracellular]
   Genes: KLMA_20485

16539. symport: H+, L-ornithine [e]=>[c] (r_1370_14)
   H+ [extracellular] + L-ornithine [extracellular] → H+ [cytoplasm] + L-ornithine [cytoplasm]
   Genes: KLMA_30352

16540. antiport: H+ vs L-ornithine [e]<=>[c] (r_1467_15_rvs)
   H+ [extracellular] + L-ornithine [cytoplasm] → H+ [cytoplasm] + L-ornithine [extracellular]
   Genes: KLMA_20592

16541. symport: H+, L-ornithine [e]=>[c] (r_1370_15)
   H+ [extracellular] + L-ornithine [extracellular] → H+ [cytoplasm] + L-ornithine [cytoplasm]
   Genes: KLMA_50507

16542. antiport: H+ vs L-ornithine [e]<=>[c] (r_1467_16_rvs)
   H+ [extracellular] + L-ornithine [cytoplasm] → H+ [cytoplasm] + L-ornithine [extracellular]
   Genes: KLMA_50233

16543. symport: H+, L-ornithine [e]=>[c] (r_1370_16)
   H+ [extracellular] + L-ornithine [extracellular] → H+ [cytoplasm] + L-ornithine [cytoplasm]
   Genes: KLMA_10532

16544. antiport: H+ vs L-ornithine [e]<=>[c] (r_1467_17_rvs)
   H+ [extracellular] + L-ornithine [cytoplasm] → H+ [cytoplasm] + L-ornithine [extracellular]
   Genes: KLMA_50433

16545. symport: H+, L-ornithine [e]=>[c] (r_1370_2)
   H+ [extracellular] + L-ornithine [extracellular] → H+ [cytoplasm] + L-ornithine [cytoplasm]
   Genes: KLMA_70214

16546. antiport: H+ vs L-ornithine [e]<=>[c] (r_1467_18_rvs)
   H+ [extracellular] + L-ornithine [cytoplasm] → H+ [cytoplasm] + L-ornithine [extracellular]
   Genes: KLMA_40096

16547. symport: H+, L-ornithine [e]=>[c] (r_1370_3)
   H+ [extracellular] + L-ornithine [extracellular] → H+ [cytoplasm] + L-ornithine [cytoplasm]
   Genes: KLMA_40123

16548. antiport: H+ vs L-ornithine [e]<=>[c] (r_1467_19_rvs)
   H+ [extracellular] + L-ornithine [cytoplasm] → H+ [cytoplasm] + L-ornithine [extracellular]
   Genes: KLMA_20544

16549. symport: H+, L-ornithine [e]=>[c] (r_1370_4)
   H+ [extracellular] + L-ornithine [extracellular] → H+ [cytoplasm] + L-ornithine [cytoplasm]
   Genes: KLMA_10106

16550. antiport: H+ vs L-ornithine [e]<=>[c] (r_1467_1_rvs)
   H+ [extracellular] + L-ornithine [cytoplasm] → H+ [cytoplasm] + L-ornithine [extracellular]
   Genes: KLMA_70354

16551. symport: H+, L-ornithine [e]=>[c] (r_1370_5)
   H+ [extracellular] + L-ornithine [extracellular] → H+ [cytoplasm] + L-ornithine [cytoplasm]
   Genes: KLMA_60074

16552. antiport: H+ vs L-ornithine [e]<=>[c] (r_1467_20_rvs)
   H+ [extracellular] + L-ornithine [cytoplasm] → H+ [cytoplasm] + L-ornithine [extracellular]
   Genes: KLMA_20151

16553. symport: H+, L-ornithine [e]=>[c] (r_1370_6)
   H+ [extracellular] + L-ornithine [extracellular] → H+ [cytoplasm] + L-ornithine [cytoplasm]
   Genes: KLMA_10394

16554. antiport: H+ vs L-ornithine [e]<=>[c] (r_1467_21_rvs)
   H+ [extracellular] + L-ornithine [cytoplasm] → H+ [cytoplasm] + L-ornithine [extracellular]
   Genes: KLMA_40084

16555. symport: H+, L-ornithine [e]=>[c] (r_1370_7)
   H+ [extracellular] + L-ornithine [extracellular] → H+ [cytoplasm] + L-ornithine [cytoplasm]
   Genes: KLMA_10071

16556. antiport: H+ vs L-ornithine [e]<=>[c] (r_1467_22_rvs)
   H+ [extracellular] + L-ornithine [cytoplasm] → H+ [cytoplasm] + L-ornithine [extracellular]
   Genes: KLMA_50139

16557. symport: H+, L-ornithine [e]=>[c] (r_1370_8)
   H+ [extracellular] + L-ornithine [extracellular] → H+ [cytoplasm] + L-ornithine [cytoplasm]
   Genes: KLMA_80054

16558. antiport: H+ vs L-ornithine [e]<=>[c] (r_1467_23_rvs)
   H+ [extracellular] + L-ornithine [cytoplasm] → H+ [cytoplasm] + L-ornithine [extracellular]
   Genes: KLMA_80068

16559. symport: H+, L-ornithine [e]=>[c] (r_1370_9)
   H+ [extracellular] + L-ornithine [extracellular] → H+ [cytoplasm] + L-ornithine [cytoplasm]
   Genes: KLMA_10107

16560. antiport: H+ vs L-ornithine [e]<=>[c] (r_1467_2_rvs)
   H+ [extracellular] + L-ornithine [cytoplasm] → H+ [cytoplasm] + L-ornithine [extracellular]
   Genes: KLMA_80174

16561. antiport: H+ vs L-ornithine [e]<=>[c] (r_1467_10_fwd)
   H+ [cytoplasm] + L-ornithine [extracellular] → H+ [extracellular] + L-ornithine [cytoplasm]
   Genes: KLMA_70001

16562. antiport: H+ vs L-ornithine [e]<=>[c] (r_1467_3_rvs)
   H+ [extracellular] + L-ornithine [cytoplasm] → H+ [cytoplasm] + L-ornithine [extracellular]
   Genes: KLMA_10789

16563. antiport: H+ vs L-ornithine [e]<=>[c] (r_1467_11_fwd)
   H+ [cytoplasm] + L-ornithine [extracellular] → H+ [extracellular] + L-ornithine [cytoplasm]
   Genes: KLMA_60041

16564. antiport: H+ vs L-ornithine [e]<=>[c] (r_1467_4_rvs)
   H+ [extracellular] + L-ornithine [cytoplasm] → H+ [cytoplasm] + L-ornithine [extracellular]
   Genes: KLMA_60531

16565. antiport: H+ vs L-ornithine [e]<=>[c] (r_1467_12_fwd)
   H+ [cytoplasm] + L-ornithine [extracellular] → H+ [extracellular] + L-ornithine [cytoplasm]
   Genes: KLMA_30093

16566. antiport: H+ vs L-ornithine [e]<=>[c] (r_1467_5_rvs)
   H+ [extracellular] + L-ornithine [cytoplasm] → H+ [cytoplasm] + L-ornithine [extracellular]
   Genes: KLMA_80071

16567. antiport: H+ vs L-ornithine [e]<=>[c] (r_1467_13_fwd)
   H+ [cytoplasm] + L-ornithine [extracellular] → H+ [extracellular] + L-ornithine [cytoplasm]
   Genes: KLMA_20795

16568. antiport: H+ vs L-ornithine [e]<=>[c] (r_1467_6_rvs)
   H+ [extracellular] + L-ornithine [cytoplasm] → H+ [cytoplasm] + L-ornithine [extracellular]
   Genes: KLMA_10009

16569. antiport: H+ vs L-ornithine [e]<=>[c] (r_1467_14_fwd)
   H+ [cytoplasm] + L-ornithine [extracellular] → H+ [extracellular] + L-ornithine [cytoplasm]
   Genes: KLMA_20485

16570. antiport: H+ vs L-ornithine [e]<=>[c] (r_1467_7_rvs)
   H+ [extracellular] + L-ornithine [cytoplasm] → H+ [cytoplasm] + L-ornithine [extracellular]
   Genes: KLMA_30001

16571. antiport: H+ vs L-ornithine [e]<=>[c] (r_1467_15_fwd)
   H+ [cytoplasm] + L-ornithine [extracellular] → H+ [extracellular] + L-ornithine [cytoplasm]
   Genes: KLMA_20592

16572. antiport: H+ vs L-ornithine [e]<=>[c] (r_1467_8_rvs)
   H+ [extracellular] + L-ornithine [cytoplasm] → H+ [cytoplasm] + L-ornithine [extracellular]
   Genes: KLMA_50001

16573. antiport: H+ vs L-ornithine [e]<=>[c] (r_1467_16_fwd)
   H+ [cytoplasm] + L-ornithine [extracellular] → H+ [extracellular] + L-ornithine [cytoplasm]
   Genes: KLMA_50233

16574. antiport: H+ vs L-ornithine [e]<=>[c] (r_1467_9_rvs)
   H+ [extracellular] + L-ornithine [cytoplasm] → H+ [cytoplasm] + L-ornithine [extracellular]
   Genes: KLMA_60558

16575. antiport: H+ vs L-ornithine [e]<=>[c] (r_1467_17_fwd)
   H+ [cytoplasm] + L-ornithine [extracellular] → H+ [extracellular] + L-ornithine [cytoplasm]
   Genes: KLMA_50433

16576. antiport: H+ vs L-ornithine [e]<=>[c] (r_1467_18_fwd)
   H+ [cytoplasm] + L-ornithine [extracellular] → H+ [extracellular] + L-ornithine [cytoplasm]
   Genes: KLMA_40096

16577. antiport: H+ vs L-ornithine [e]<=>[c] (r_1467_19_fwd)
   H+ [cytoplasm] + L-ornithine [extracellular] → H+ [extracellular] + L-ornithine [cytoplasm]
   Genes: KLMA_20544

16578. antiport: H+ vs L-ornithine [e]<=>[c] (r_1467_1_fwd)
   H+ [cytoplasm] + L-ornithine [extracellular] → H+ [extracellular] + L-ornithine [cytoplasm]
   Genes: KLMA_70354

16579. antiport: H+ vs L-ornithine [e]<=>[c] (r_1467_20_fwd)
   H+ [cytoplasm] + L-ornithine [extracellular] → H+ [extracellular] + L-ornithine [cytoplasm]
   Genes: KLMA_20151

16580. antiport: H+ vs L-ornithine [e]<=>[c] (r_1467_21_fwd)
   H+ [cytoplasm] + L-ornithine [extracellular] → H+ [extracellular] + L-ornithine [cytoplasm]
   Genes: KLMA_40084

16581. antiport: H+ vs L-ornithine [e]<=>[c] (r_1467_22_fwd)
   H+ [cytoplasm] + L-ornithine [extracellular] → H+ [extracellular] + L-ornithine [cytoplasm]
   Genes: KLMA_50139

16582. antiport: H+ vs L-ornithine [e]<=>[c] (r_1467_23_fwd)
   H+ [cytoplasm] + L-ornithine [extracellular] → H+ [extracellular] + L-ornithine [cytoplasm]
   Genes: KLMA_80068

16583. antiport: H+ vs L-ornithine [e]<=>[c] (r_1467_2_fwd)
   H+ [cytoplasm] + L-ornithine [extracellular] → H+ [extracellular] + L-ornithine [cytoplasm]
   Genes: KLMA_80174

16584. antiport: H+ vs L-ornithine [e]<=>[c] (r_1467_3_fwd)
   H+ [cytoplasm] + L-ornithine [extracellular] → H+ [extracellular] + L-ornithine [cytoplasm]
   Genes: KLMA_10789

16585. antiport: H+ vs L-ornithine [e]<=>[c] (r_1467_4_fwd)
   H+ [cytoplasm] + L-ornithine [extracellular] → H+ [extracellular] + L-ornithine [cytoplasm]
   Genes: KLMA_60531

16586. antiport: H+ vs L-ornithine [e]<=>[c] (r_1467_5_fwd)
   H+ [cytoplasm] + L-ornithine [extracellular] → H+ [extracellular] + L-ornithine [cytoplasm]
   Genes: KLMA_80071

16587. antiport: H+ vs L-ornithine [e]<=>[c] (r_1467_6_fwd)
   H+ [cytoplasm] + L-ornithine [extracellular] → H+ [extracellular] + L-ornithine [cytoplasm]
   Genes: KLMA_10009

16588. antiport: H+ vs L-ornithine [e]<=>[c] (r_1467_7_fwd)
   H+ [cytoplasm] + L-ornithine [extracellular] → H+ [extracellular] + L-ornithine [cytoplasm]
   Genes: KLMA_30001

16589. antiport: H+ vs L-ornithine [e]<=>[c] (r_1467_8_fwd)
   H+ [cytoplasm] + L-ornithine [extracellular] → H+ [extracellular] + L-ornithine [cytoplasm]
   Genes: KLMA_50001

16590. antiport: H+ vs L-ornithine [e]<=>[c] (r_1467_9_fwd)
   H+ [cytoplasm] + L-ornithine [extracellular] → H+ [extracellular] + L-ornithine [cytoplasm]
   Genes: KLMA_60558

16591. active diffusion: L-phenylalanine [c]=>[e] (r_1264_1)
   ATP [cytoplasm] + H2O [cytoplasm] + L-phenylalanine [cytoplasm] → H+ [cytoplasm] + ADP [cytoplasm] + phosphate [cytoplasm] + L-phenylalanine [extracellular]
   Genes: KLMA_20471

16592. active diffusion: L-phenylalanine [e]=>[c] (r_1265_1)
   ATP [cytoplasm] + H2O [cytoplasm] + L-phenylalanine [extracellular] → H+ [cytoplasm] + ADP [cytoplasm] + phosphate [cytoplasm] + L-phenylalanine [cytoplasm]
   Genes: KLMA_10655

16593. active diffusion: L-phenylalanine [c]=>[e] (r_1264_2)
   ATP [cytoplasm] + H2O [cytoplasm] + L-phenylalanine [cytoplasm] → H+ [cytoplasm] + ADP [cytoplasm] + phosphate [cytoplasm] + L-phenylalanine [extracellular]
   Genes: KLMA_10655

16594. active diffusion: L-phenylalanine [e]=>[c] (r_1265_2)
   ATP [cytoplasm] + H2O [cytoplasm] + L-phenylalanine [extracellular] → H+ [cytoplasm] + ADP [cytoplasm] + phosphate [cytoplasm] + L-phenylalanine [cytoplasm]
   Genes: KLMA_40244

16595. active diffusion: L-phenylalanine [c]=>[e] (r_1264_3)
   ATP [cytoplasm] + H2O [cytoplasm] + L-phenylalanine [cytoplasm] → H+ [cytoplasm] + ADP [cytoplasm] + phosphate [cytoplasm] + L-phenylalanine [extracellular]
   Genes: KLMA_40244

16596. active diffusion: L-phenylalanine [e]=>[c] (r_1265_3)
   ATP [cytoplasm] + H2O [cytoplasm] + L-phenylalanine [extracellular] → H+ [cytoplasm] + ADP [cytoplasm] + phosphate [cytoplasm] + L-phenylalanine [cytoplasm]
   Genes: KLMA_40245

16597. active diffusion: L-phenylalanine [c]=>[e] (r_1264_4)
   ATP [cytoplasm] + H2O [cytoplasm] + L-phenylalanine [cytoplasm] → H+ [cytoplasm] + ADP [cytoplasm] + phosphate [cytoplasm] + L-phenylalanine [extracellular]
   Genes: KLMA_40245

16598. active diffusion: L-phenylalanine [e]=>[c] (r_1265_4)
   ATP [cytoplasm] + H2O [cytoplasm] + L-phenylalanine [extracellular] → H+ [cytoplasm] + ADP [cytoplasm] + phosphate [cytoplasm] + L-phenylalanine [cytoplasm]
   Genes: KLMA_10653

16599. active diffusion: L-phenylalanine [c]=>[e] (r_1264_5)
   ATP [cytoplasm] + H2O [cytoplasm] + L-phenylalanine [cytoplasm] → H+ [cytoplasm] + ADP [cytoplasm] + phosphate [cytoplasm] + L-phenylalanine [extracellular]
   Genes: KLMA_10653

16600. symport: H+, L-phenylalanine [e]=>[c] (r_1371_1)
   H+ [extracellular] + L-phenylalanine [extracellular] → H+ [cytoplasm] + L-phenylalanine [cytoplasm]
   Genes: KLMA_50040

16601. antiport: H+ vs L-phenylalanine [e]<=>[c] (r_1468_10_rvs)
   H+ [extracellular] + L-phenylalanine [cytoplasm] → H+ [cytoplasm] + L-phenylalanine [extracellular]
   Genes: KLMA_30001

16602. symport: H+, L-phenylalanine [e]=>[c] (r_1371_10)
   H+ [extracellular] + L-phenylalanine [extracellular] → H+ [cytoplasm] + L-phenylalanine [cytoplasm]
   Genes: KLMA_20833

16603. antiport: H+ vs L-phenylalanine [e]<=>[c] (r_1468_11_rvs)
   H+ [extracellular] + L-phenylalanine [cytoplasm] → H+ [cytoplasm] + L-phenylalanine [extracellular]
   Genes: KLMA_50001

16604. symport: H+, L-phenylalanine [e]=>[c] (r_1371_11)
   H+ [extracellular] + L-phenylalanine [extracellular] → H+ [cytoplasm] + L-phenylalanine [cytoplasm]
   Genes: KLMA_50637

16605. antiport: H+ vs L-phenylalanine [e]<=>[c] (r_1468_12_rvs)
   H+ [extracellular] + L-phenylalanine [cytoplasm] → H+ [cytoplasm] + L-phenylalanine [extracellular]
   Genes: KLMA_60558

16606. symport: H+, L-phenylalanine [e]=>[c] (r_1371_12)
   H+ [extracellular] + L-phenylalanine [extracellular] → H+ [cytoplasm] + L-phenylalanine [cytoplasm]
   Genes: KLMA_10106

16607. antiport: H+ vs L-phenylalanine [e]<=>[c] (r_1468_13_rvs)
   H+ [extracellular] + L-phenylalanine [cytoplasm] → H+ [cytoplasm] + L-phenylalanine [extracellular]
   Genes: KLMA_70001

16608. symport: H+, L-phenylalanine [e]=>[c] (r_1371_13)
   H+ [extracellular] + L-phenylalanine [extracellular] → H+ [cytoplasm] + L-phenylalanine [cytoplasm]
   Genes: KLMA_60074

16609. antiport: H+ vs L-phenylalanine [e]<=>[c] (r_1468_14_rvs)
   H+ [extracellular] + L-phenylalanine [cytoplasm] → H+ [cytoplasm] + L-phenylalanine [extracellular]
   Genes: KLMA_20366

16610. symport: H+, L-phenylalanine [e]=>[c] (r_1371_14)
   H+ [extracellular] + L-phenylalanine [extracellular] → H+ [cytoplasm] + L-phenylalanine [cytoplasm]
   Genes: KLMA_10394

16611. antiport: H+ vs L-phenylalanine [e]<=>[c] (r_1468_15_rvs)
   H+ [extracellular] + L-phenylalanine [cytoplasm] → H+ [cytoplasm] + L-phenylalanine [extracellular]
   Genes: KLMA_30073

16612. symport: H+, L-phenylalanine [e]=>[c] (r_1371_15)
   H+ [extracellular] + L-phenylalanine [extracellular] → H+ [cytoplasm] + L-phenylalanine [cytoplasm]
   Genes: KLMA_10071

16613. antiport: H+ vs L-phenylalanine [e]<=>[c] (r_1468_16_rvs)
   H+ [extracellular] + L-phenylalanine [cytoplasm] → H+ [cytoplasm] + L-phenylalanine [extracellular]
   Genes: KLMA_50233

16614. symport: H+, L-phenylalanine [e]=>[c] (r_1371_16)
   H+ [extracellular] + L-phenylalanine [extracellular] → H+ [cytoplasm] + L-phenylalanine [cytoplasm]
   Genes: KLMA_80054

16615. antiport: H+ vs L-phenylalanine [e]<=>[c] (r_1468_17_rvs)
   H+ [extracellular] + L-phenylalanine [cytoplasm] → H+ [cytoplasm] + L-phenylalanine [extracellular]
   Genes: KLMA_50232

16616. symport: H+, L-phenylalanine [e]=>[c] (r_1371_17)
   H+ [extracellular] + L-phenylalanine [extracellular] → H+ [cytoplasm] + L-phenylalanine [cytoplasm]
   Genes: KLMA_30509

16617. antiport: H+ vs L-phenylalanine [e]<=>[c] (r_1468_18_rvs)
   H+ [extracellular] + L-phenylalanine [cytoplasm] → H+ [cytoplasm] + L-phenylalanine [extracellular]
   Genes: KLMA_10532

16618. symport: H+, L-phenylalanine [e]=>[c] (r_1371_18)
   H+ [extracellular] + L-phenylalanine [extracellular] → H+ [cytoplasm] + L-phenylalanine [cytoplasm]
   Genes: KLMA_10107

16619. antiport: H+ vs L-phenylalanine [e]<=>[c] (r_1468_19_rvs)
   H+ [extracellular] + L-phenylalanine [cytoplasm] → H+ [cytoplasm] + L-phenylalanine [extracellular]
   Genes: KLMA_40096

16620. symport: H+, L-phenylalanine [e]=>[c] (r_1371_19)
   H+ [extracellular] + L-phenylalanine [extracellular] → H+ [cytoplasm] + L-phenylalanine [cytoplasm]
   Genes: KLMA_30073

16621. antiport: H+ vs L-phenylalanine [e]<=>[c] (r_1468_1_rvs)
   H+ [extracellular] + L-phenylalanine [cytoplasm] → H+ [cytoplasm] + L-phenylalanine [extracellular]
   Genes: KLMA_80174

16622. symport: H+, L-phenylalanine [e]=>[c] (r_1371_2)
   H+ [extracellular] + L-phenylalanine [extracellular] → H+ [cytoplasm] + L-phenylalanine [cytoplasm]
   Genes: KLMA_70214

16623. antiport: H+ vs L-phenylalanine [e]<=>[c] (r_1468_20_rvs)
   H+ [extracellular] + L-phenylalanine [cytoplasm] → H+ [cytoplasm] + L-phenylalanine [extracellular]
   Genes: KLMA_20544

16624. symport: H+, L-phenylalanine [e]=>[c] (r_1371_20)
   H+ [extracellular] + L-phenylalanine [extracellular] → H+ [cytoplasm] + L-phenylalanine [cytoplasm]
   Genes: KLMA_80416

16625. antiport: H+ vs L-phenylalanine [e]<=>[c] (r_1468_21_rvs)
   H+ [extracellular] + L-phenylalanine [cytoplasm] → H+ [cytoplasm] + L-phenylalanine [extracellular]
   Genes: KLMA_20151

16626. symport: H+, L-phenylalanine [e]=>[c] (r_1371_21)
   H+ [extracellular] + L-phenylalanine [extracellular] → H+ [cytoplasm] + L-phenylalanine [cytoplasm]
   Genes: KLMA_30017

16627. antiport: H+ vs L-phenylalanine [e]<=>[c] (r_1468_22_rvs)
   H+ [extracellular] + L-phenylalanine [cytoplasm] → H+ [cytoplasm] + L-phenylalanine [extracellular]
   Genes: KLMA_40084

16628. symport: H+, L-phenylalanine [e]=>[c] (r_1371_22)
   H+ [extracellular] + L-phenylalanine [extracellular] → H+ [cytoplasm] + L-phenylalanine [cytoplasm]
   Genes: KLMA_60221

16629. antiport: H+ vs L-phenylalanine [e]<=>[c] (r_1468_23_rvs)
   H+ [extracellular] + L-phenylalanine [cytoplasm] → H+ [cytoplasm] + L-phenylalanine [extracellular]
   Genes: KLMA_50139

16630. symport: H+, L-phenylalanine [e]=>[c] (r_1371_23)
   H+ [extracellular] + L-phenylalanine [extracellular] → H+ [cytoplasm] + L-phenylalanine [cytoplasm]
   Genes: KLMA_50232

16631. antiport: H+ vs L-phenylalanine [e]<=>[c] (r_1468_2_rvs)
   H+ [extracellular] + L-phenylalanine [cytoplasm] → H+ [cytoplasm] + L-phenylalanine [extracellular]
   Genes: KLMA_40123

16632. symport: H+, L-phenylalanine [e]=>[c] (r_1371_24)
   H+ [extracellular] + L-phenylalanine [extracellular] → H+ [cytoplasm] + L-phenylalanine [cytoplasm]
   Genes: KLMA_30352

16633. antiport: H+ vs L-phenylalanine [e]<=>[c] (r_1468_3_rvs)
   H+ [extracellular] + L-phenylalanine [cytoplasm] → H+ [cytoplasm] + L-phenylalanine [extracellular]
   Genes: KLMA_60074

16634. symport: H+, L-phenylalanine [e]=>[c] (r_1371_25)
   H+ [extracellular] + L-phenylalanine [extracellular] → H+ [cytoplasm] + L-phenylalanine [cytoplasm]
   Genes: KLMA_50507

16635. antiport: H+ vs L-phenylalanine [e]<=>[c] (r_1468_4_rvs)
   H+ [extracellular] + L-phenylalanine [cytoplasm] → H+ [cytoplasm] + L-phenylalanine [extracellular]
   Genes: KLMA_10789

16636. symport: H+, L-phenylalanine [e]=>[c] (r_1371_26)
   H+ [extracellular] + L-phenylalanine [extracellular] → H+ [cytoplasm] + L-phenylalanine [cytoplasm]
   Genes: KLMA_10532

16637. antiport: H+ vs L-phenylalanine [e]<=>[c] (r_1468_5_rvs)
   H+ [extracellular] + L-phenylalanine [cytoplasm] → H+ [cytoplasm] + L-phenylalanine [extracellular]
   Genes: KLMA_10394

16638. symport: H+, L-phenylalanine [e]=>[c] (r_1371_27)
   H+ [extracellular] + L-phenylalanine [extracellular] → H+ [cytoplasm] + L-phenylalanine [cytoplasm]
   Genes: KLMA_10386

16639. antiport: H+ vs L-phenylalanine [e]<=>[c] (r_1468_6_rvs)
   H+ [extracellular] + L-phenylalanine [cytoplasm] → H+ [cytoplasm] + L-phenylalanine [extracellular]
   Genes: KLMA_10071

16640. symport: H+, L-phenylalanine [e]=>[c] (r_1371_28)
   H+ [extracellular] + L-phenylalanine [extracellular] → H+ [cytoplasm] + L-phenylalanine [cytoplasm]
   Genes: KLMA_70384

16641. antiport: H+ vs L-phenylalanine [e]<=>[c] (r_1468_7_rvs)
   H+ [extracellular] + L-phenylalanine [cytoplasm] → H+ [cytoplasm] + L-phenylalanine [extracellular]
   Genes: KLMA_80054

16642. symport: H+, L-phenylalanine [e]=>[c] (r_1371_29)
   H+ [extracellular] + L-phenylalanine [extracellular] → H+ [cytoplasm] + L-phenylalanine [cytoplasm]
   Genes: KLMA_80006

16643. antiport: H+ vs L-phenylalanine [e]<=>[c] (r_1468_8_rvs)
   H+ [extracellular] + L-phenylalanine [cytoplasm] → H+ [cytoplasm] + L-phenylalanine [extracellular]
   Genes: KLMA_80071

16644. symport: H+, L-phenylalanine [e]=>[c] (r_1371_3)
   H+ [extracellular] + L-phenylalanine [extracellular] → H+ [cytoplasm] + L-phenylalanine [cytoplasm]
   Genes: KLMA_10102

16645. antiport: H+ vs L-phenylalanine [e]<=>[c] (r_1468_9_rvs)
   H+ [extracellular] + L-phenylalanine [cytoplasm] → H+ [cytoplasm] + L-phenylalanine [extracellular]
   Genes: KLMA_10009

16646. symport: H+, L-phenylalanine [e]=>[c] (r_1371_30)
   H+ [extracellular] + L-phenylalanine [extracellular] → H+ [cytoplasm] + L-phenylalanine [cytoplasm]
   Genes: KLMA_80007

16647. diffusion: L-phenylalanine [e]<=>[c] (r_1663_rvs)
   L-phenylalanine [cytoplasm] → L-phenylalanine [extracellular]
   Genes: KLMA_10311

16648. symport: H+, L-phenylalanine [e]=>[c] (r_1371_31)
   H+ [extracellular] + L-phenylalanine [extracellular] → H+ [cytoplasm] + L-phenylalanine [cytoplasm]
   Genes: KLMA_60557

16649. symport: H+, L-phenylalanine [e]=>[c] (r_1371_4)
   H+ [extracellular] + L-phenylalanine [extracellular] → H+ [cytoplasm] + L-phenylalanine [cytoplasm]
   Genes: KLMA_70424

16650. symport: H+, L-phenylalanine [e]=>[c] (r_1371_5)
   H+ [extracellular] + L-phenylalanine [extracellular] → H+ [cytoplasm] + L-phenylalanine [cytoplasm]
   Genes: KLMA_80233

16651. symport: H+, L-phenylalanine [e]=>[c] (r_1371_6)
   H+ [extracellular] + L-phenylalanine [extracellular] → H+ [cytoplasm] + L-phenylalanine [cytoplasm]
   Genes: KLMA_70152

16652. symport: H+, L-phenylalanine [e]=>[c] (r_1371_7)
   H+ [extracellular] + L-phenylalanine [extracellular] → H+ [cytoplasm] + L-phenylalanine [cytoplasm]
   Genes: KLMA_80122

16653. symport: H+, L-phenylalanine [e]=>[c] (r_1371_8)
   H+ [extracellular] + L-phenylalanine [extracellular] → H+ [cytoplasm] + L-phenylalanine [cytoplasm]
   Genes: KLMA_40123

16654. symport: H+, L-phenylalanine [e]=>[c] (r_1371_9)
   H+ [extracellular] + L-phenylalanine [extracellular] → H+ [cytoplasm] + L-phenylalanine [cytoplasm]
   Genes: KLMA_10005

16655. antiport: H+ vs L-phenylalanine [e]<=>[c] (r_1468_10_fwd)
   H+ [cytoplasm] + L-phenylalanine [extracellular] → H+ [extracellular] + L-phenylalanine [cytoplasm]
   Genes: KLMA_30001

16656. antiport: H+ vs L-phenylalanine [e]<=>[c] (r_1468_11_fwd)
   H+ [cytoplasm] + L-phenylalanine [extracellular] → H+ [extracellular] + L-phenylalanine [cytoplasm]
   Genes: KLMA_50001

16657. antiport: H+ vs L-phenylalanine [e]<=>[c] (r_1468_12_fwd)
   H+ [cytoplasm] + L-phenylalanine [extracellular] → H+ [extracellular] + L-phenylalanine [cytoplasm]
   Genes: KLMA_60558

16658. antiport: H+ vs L-phenylalanine [e]<=>[c] (r_1468_13_fwd)
   H+ [cytoplasm] + L-phenylalanine [extracellular] → H+ [extracellular] + L-phenylalanine [cytoplasm]
   Genes: KLMA_70001

16659. antiport: H+ vs L-phenylalanine [e]<=>[c] (r_1468_14_fwd)
   H+ [cytoplasm] + L-phenylalanine [extracellular] → H+ [extracellular] + L-phenylalanine [cytoplasm]
   Genes: KLMA_20366

16660. antiport: H+ vs L-phenylalanine [e]<=>[c] (r_1468_15_fwd)
   H+ [cytoplasm] + L-phenylalanine [extracellular] → H+ [extracellular] + L-phenylalanine [cytoplasm]
   Genes: KLMA_30073

16661. antiport: H+ vs L-phenylalanine [e]<=>[c] (r_1468_16_fwd)
   H+ [cytoplasm] + L-phenylalanine [extracellular] → H+ [extracellular] + L-phenylalanine [cytoplasm]
   Genes: KLMA_50233

16662. antiport: H+ vs L-phenylalanine [e]<=>[c] (r_1468_17_fwd)
   H+ [cytoplasm] + L-phenylalanine [extracellular] → H+ [extracellular] + L-phenylalanine [cytoplasm]
   Genes: KLMA_50232

16663. antiport: H+ vs L-phenylalanine [e]<=>[c] (r_1468_18_fwd)
   H+ [cytoplasm] + L-phenylalanine [extracellular] → H+ [extracellular] + L-phenylalanine [cytoplasm]
   Genes: KLMA_10532

16664. antiport: H+ vs L-phenylalanine [e]<=>[c] (r_1468_19_fwd)
   H+ [cytoplasm] + L-phenylalanine [extracellular] → H+ [extracellular] + L-phenylalanine [cytoplasm]
   Genes: KLMA_40096

16665. antiport: H+ vs L-phenylalanine [e]<=>[c] (r_1468_1_fwd)
   H+ [cytoplasm] + L-phenylalanine [extracellular] → H+ [extracellular] + L-phenylalanine [cytoplasm]
   Genes: KLMA_80174

16666. antiport: H+ vs L-phenylalanine [e]<=>[c] (r_1468_20_fwd)
   H+ [cytoplasm] + L-phenylalanine [extracellular] → H+ [extracellular] + L-phenylalanine [cytoplasm]
   Genes: KLMA_20544

16667. antiport: H+ vs L-phenylalanine [e]<=>[c] (r_1468_21_fwd)
   H+ [cytoplasm] + L-phenylalanine [extracellular] → H+ [extracellular] + L-phenylalanine [cytoplasm]
   Genes: KLMA_20151

16668. antiport: H+ vs L-phenylalanine [e]<=>[c] (r_1468_22_fwd)
   H+ [cytoplasm] + L-phenylalanine [extracellular] → H+ [extracellular] + L-phenylalanine [cytoplasm]
   Genes: KLMA_40084

16669. antiport: H+ vs L-phenylalanine [e]<=>[c] (r_1468_23_fwd)
   H+ [cytoplasm] + L-phenylalanine [extracellular] → H+ [extracellular] + L-phenylalanine [cytoplasm]
   Genes: KLMA_50139

16670. antiport: H+ vs L-phenylalanine [e]<=>[c] (r_1468_2_fwd)
   H+ [cytoplasm] + L-phenylalanine [extracellular] → H+ [extracellular] + L-phenylalanine [cytoplasm]
   Genes: KLMA_40123

16671. antiport: H+ vs L-phenylalanine [e]<=>[c] (r_1468_3_fwd)
   H+ [cytoplasm] + L-phenylalanine [extracellular] → H+ [extracellular] + L-phenylalanine [cytoplasm]
   Genes: KLMA_60074

16672. antiport: H+ vs L-phenylalanine [e]<=>[c] (r_1468_4_fwd)
   H+ [cytoplasm] + L-phenylalanine [extracellular] → H+ [extracellular] + L-phenylalanine [cytoplasm]
   Genes: KLMA_10789